Pathway: Metabolic pathways - Macrotis lagotis (bilby) (part 8 of 12)
KEGG pathway mlao01100
Organism: Macrotis lagotis (bilby) (Eukaryotes > Animals > Mammals > other Metatheria)
Derived from the reference map by orthology, which does not show that the pathway is active here.
Only part of this genome's gene assignments is listed here.

## Further reactions
dADP <=> dAMP. ATP + dAMP <=> ADP + dADP (R01547, EC 2.7.4.3). Catalysed by adenylate kinase: AK8, AK1, AK7, AK2, AK5, AK4; adenylate kinase: AK6.
dAMP <=> Deoxyadenosine. dAMP + H2O <=> Deoxyadenosine + Orthophosphate (R02088, EC 3.1.3.5, 3.1.3.89). Catalysed by 5'-nucleotidase: NT5M, NT5C1A, NT5DC4, 141518609, NT5C2; 5'-deoxynucleotidase: HDDC2; 5'-nucleotidase: NT5E.
Deoxyadenosine <=> Deoxyinosine. Deoxyadenosine + H2O <=> Deoxyinosine + Ammonia (R02556, EC 3.5.4.4). Catalysed by adenosine deaminase: ADA; adenosine deaminase CECR1: ADA2.
Deoxyadenosine <=> Adenine. Deoxyadenosine + Orthophosphate <=> Adenine + 2-Deoxy-D-ribose 1-phosphate (R02557, EC 2.4.2.1). Catalysed by purine-nucleoside phosphorylase: PNP.
dAMP <=> Deoxyadenosine. ATP + Deoxyadenosine <=> ADP + dAMP (R02089, EC 2.7.1.76). Catalysed by deoxycitidine/deoxyadenosine/deoxyguanosine kinase: DCK.
Sulfite <=> Sulfate. Sulfite + Oxygen + H2O <=> Sulfate + Hydrogen peroxide (R00533, EC 1.8.3.1). Catalysed by sulfite oxidase: SUOX (141515113).
Hydrogen sulfide <=> S-Sulfanylglutathione. Hydrogen sulfide + Glutathione + Quinone <=> S-Sulfanylglutathione + Hydroquinone (R11929, EC 1.8.5.8). Catalysed by eukaryotic sulfide quinone oxidoreductase: SQOR (141522166).
S-Sulfanylglutathione <=> Sulfite. S-Sulfanylglutathione + Oxygen + H2O <=> Glutathione + Sulfite (R08678, EC 1.13.11.18). Catalysed by sulfur dioxygenase: ETHE1 (141509700).
Cob(I)yrinate a,c diamide <=> Adenosyl cobyrinate a,c diamide. Cob(I)yrinate a,c diamide + ATP <=> Adenosyl cobyrinate a,c diamide + Triphosphate (R05220, EC 2.5.1.17). Catalysed by cob(I)alamin adenosyltransferase: MMAB.
1-(5'-Phosphoribosyl)-5-amino-4-imidazolecarboxamide <=> 5-Amino-4-imidazolecarboxyamide. 1-(5'-Phosphoribosyl)-5-amino-4-imidazolecarboxamide + Diphosphate <=> 5-Amino-4-imidazolecarboxyamide + 5-Phospho-alpha-D-ribose 1-diphosphate (R04378, EC 2.4.2.7). Catalysed by adenine phosphoribosyltransferase: APRT.
Hypoxanthine <=> Deoxyinosine. Deoxyinosine + Orthophosphate <=> Hypoxanthine + 2-Deoxy-D-ribose 1-phosphate (R02748, EC 2.4.2.1). Catalysed by purine-nucleoside phosphorylase: PNP.
IMP <=> GMP. IMP + Ammonia + NADP+ <=> GMP + NADPH + H+ (R01134, EC 1.7.1.7). Catalysed by GMP reductase: GMPR (141502538), GMPR2 (141521845).
3-Methyl-2-oxobutanoic acid <=> [Dihydrolipoyllysine-residue (2-methylpropanoyl)transferase] S-(2-methylpropanoyl)dihydrolipoyllysine. 3-Methyl-2-oxobutanoic acid + Enzyme N6-(lipoyl)lysine <=> [Dihydrolipoyllysine-residue (2-methylpropanoyl)transferase] S-(2-methylpropanoyl)dihydrolipoyllysine + CO2 (R01701, EC 1.2.4.4). Catalysed by 2-oxoisovalerate dehydrogenase E1 component subunit alpha: BCKDHA; 2-oxoisovalerate dehydrogenase E1 component subunit beta: BCKDHB.
2-Oxobutanoate <=> 2-(alpha-Hydroxypropyl)thiamine diphosphate. 2-Oxobutanoate + Thiamin diphosphate <=> 2-(alpha-Hydroxypropyl)thiamine diphosphate + CO2 (R10996, EC 1.2.4.4). Catalysed by 2-oxoisovalerate dehydrogenase E1 component subunit alpha: BCKDHA; 2-oxoisovalerate dehydrogenase E1 component subunit beta: BCKDHB.
2-(alpha-Hydroxypropyl)thiamine diphosphate <=> Enzyme N6-(S-propyldihydrolipoyl)lysine. 2-(alpha-Hydroxypropyl)thiamine diphosphate + Enzyme N6-(lipoyl)lysine <=> Enzyme N6-(S-propyldihydrolipoyl)lysine + Thiamin diphosphate (R10997, EC 1.2.4.4). Catalysed by 2-oxoisovalerate dehydrogenase E1 component subunit alpha: BCKDHA; 2-oxoisovalerate dehydrogenase E1 component subunit beta: BCKDHB.
(S)-3-Methyl-2-oxopentanoic acid <=> [Dihydrolipoyllysine-residue (2-methylpropanoyl)transferase] S-(2-methylbutanoyl)dihydrolipoyllysine. (S)-3-Methyl-2-oxopentanoic acid + Enzyme N6-(lipoyl)lysine <=> [Dihydrolipoyllysine-residue (2-methylpropanoyl)transferase] S-(2-methylbutanoyl)dihydrolipoyllysine + CO2 (R04225, EC 1.2.4.4). Catalysed by 2-oxoisovalerate dehydrogenase E1 component subunit alpha: BCKDHA; 2-oxoisovalerate dehydrogenase E1 component subunit beta: BCKDHB.
(S)-2-Methylbutanoyl-CoA <=> [Dihydrolipoyllysine-residue (2-methylpropanoyl)transferase] S-(2-methylbutanoyl)dihydrolipoyllysine. (S)-2-Methylbutanoyl-CoA + Enzyme N6-(dihydrolipoyl)lysine <=> CoA + [Dihydrolipoyllysine-residue (2-methylpropanoyl)transferase] S-(2-methylbutanoyl)dihydrolipoyllysine (R03174, EC 2.3.1.168). Catalysed by 2-oxoisovalerate dehydrogenase E2 component (dihydrolipoyl transacylase): DBT.
D-Fructose <=> D-Fructose 6-phosphate. ATP + D-Fructose <=> ADP + D-Fructose 6-phosphate (R00760, EC 2.7.1.1). Catalysed by hexokinase: HK2, HKDC1, HK1.
D-Fructose <=> D-Fructose 1-phosphate. ATP + D-Fructose <=> ADP + D-Fructose 1-phosphate (R00866, EC 2.7.1.3). Catalysed by ketohexokinase: KHK (141504698).
D-Fructose 1-phosphate <=> Glycerone phosphate. D-Fructose 1-phosphate <=> Glycerone phosphate + D-Glyceraldehyde (R02568, EC 4.1.2.13). Catalysed by fructose-bisphosphate aldolase, class I: ALDOC, ALDOA, ALDOB, 141511115.
alpha-D-Glucose <=> beta-D-Glucose (R01602, EC 5.1.3.3). Catalysed by aldose 1-epimerase: GALM.
beta-D-Glucose <=> beta-D-Glucose 6-phosphate. ATP + beta-D-Glucose <=> ADP + beta-D-Glucose 6-phosphate (R01600, EC 2.7.1.1, 2.7.1.2). Catalysed by hexokinase: HK2, HKDC1, HK1; glucokinase: GCK.
beta-D-Glucose <=> beta-D-Glucose 6-phosphate. beta-D-Glucose + ADP <=> beta-D-Glucose 6-phosphate + AMP (R09086, EC 2.7.1.147). Catalysed by ADP-dependent glucokinase: ADPGK.
alpha-D-Glucose <=> Dextrin. Dextrin + H2O <=> D-Glucose + Dextrin (R01791, EC 3.2.1.10). Catalysed by sucrase-isomaltase: SI (141491597).
alpha-D-Glucose 6-phosphate <=> alpha-D-Glucose. alpha-D-Glucose 6-phosphate + H2O <=> alpha-D-Glucose + Orthophosphate (R01788, EC 3.1.3.9). Catalysed by glucose-6-phosphatase: G6PC1 (141513713), G6PC3 (141513940), G6PC2 (141523378).
(Man)1 (Ser/Thr)1 <=> (GlcNAc)1 (Man)1 (Ser/Thr)1. UDP-N-acetyl-D-glucosamine + G13027 <=> UDP + G13026 (R07619, EC 2.4.1.-). Catalysed by beta-1,2-N-acetylglucosaminyltransferase: POMGNT1 (141512530).
(GlcNAc)1 (Man)1 (Ser/Thr)1 <=> (GlcNAc)2 (Man)1 (Ser/Thr)1. UDP-N-acetyl-D-glucosamine + G13026 <=> UDP + G13028 (R07621, EC 2.4.1.-). Catalysed by mannosyl alpha-1,6-glycoprotein beta-1,6-N-acetyl-glucosaminyltransferase, isozyme B: MGAT5B.
CTP <=> CMP. CTP + H2O <=> CMP + Diphosphate (R00515, EC 3.6.1.9, 3.6.1.-). Catalysed by ectonucleotide pyrophosphatase/phosphodiesterase family member 1/3: ENPP3, ENPP1; putative bifunctional nucleoside triphosphate pyrophosphatase / methyltransferase: ASMTL (141506681).
CMP <=> Cytidine. CMP + H2O <=> Cytidine + Orthophosphate (R00511, EC 3.1.3.5). Catalysed by 5'-nucleotidase: NT5M, NT5C1A, NT5DC4, 141518609, NT5C2; 5'-nucleotidase: NT5E.
Cytidine <=> Uridine. Cytidine + H2O <=> Uridine + Ammonia (R01878, EC 3.5.4.5). Catalysed by cytidine deaminase: CDA (141509036).
Malonate <=> Malonyl-CoA. ATP + Malonate + CoA <=> AMP + Diphosphate + Malonyl-CoA (R12300, EC 6.2.1.76, 6.2.1.-). Catalysed by malonyl-CoA/methylmalonyl-CoA synthetase: ACSF3.
CMP <=> Cytidine. ATP + Cytidine <=> ADP + CMP (R00513, EC 2.7.1.48). Catalysed by uridine kinase: UCKL1 (141505035), UCK1 (141505236), UCK2 (141512724).
CMP <=> Cytidine. UTP + Cytidine <=> UDP + CMP (R00516). Catalysed by uridine kinase: UCKL1, UCK1, UCK2.
CMP <=> Cytidine. GTP + Cytidine <=> GDP + CMP (R00517, EC 2.7.1.48). Catalysed by uridine kinase: UCKL1, UCK1, UCK2.
CMP <=> Cytidine. dATP + Cytidine <=> dADP + CMP (R01548). Catalysed by uridine kinase: UCKL1, UCK1, UCK2.
CMP <=> Cytidine. dGTP + Cytidine <=> dGDP + CMP (R02091). Catalysed by uridine kinase: UCKL1, UCK1, UCK2.
CMP <=> Cytidine. dCTP + Cytidine <=> dCDP + CMP (R02371). Catalysed by uridine kinase: UCKL1, UCK1, UCK2.
CMP <=> Cytidine. dUTP + Cytidine <=> dUDP + CMP (R02372). Catalysed by uridine kinase: UCKL1, UCK1, UCK2.
CTP <=> CDP. CTP + H2O <=> CDP + Orthophosphate (R00569, EC 3.6.1.5). Catalysed by apyrase: ENTPD3, ENTPD8, ENTPD1.
CDP <=> CMP. ATP + CMP <=> ADP + CDP (R00512, EC 2.7.4.14). Catalysed by UMP-CMP kinase: CMPK1.
CDP <=> CMP. CDP + H2O <=> CMP + Orthophosphate (R00514, EC 3.6.1.5). Catalysed by apyrase: ENTPD3, ENTPD8, ENTPD1.
dCTP <=> dCMP. dCTP + H2O <=> dCMP + Diphosphate (R01668, EC 3.6.1.12). Catalysed by dCTP diphosphatase: DCTPP1 (141502880).
UTP <=> UDP. UTP + H2O <=> UDP + Orthophosphate (R00159, EC 3.6.1.5). Catalysed by apyrase: ENTPD3, ENTPD8, ENTPD1.
dUDP <=> dUMP. ATP + dUMP <=> ADP + dUDP (R02098, EC 2.7.4.9). Catalysed by dTMP kinase: DTYMK.
dUMP <=> dCMP. dCMP + H2O <=> dUMP + Ammonia (R01663, EC 3.5.4.12). Catalysed by dCMP deaminase: DCTD (141517657).
L-Lysine + Biotin <=> Biocytin. Biocytin + H2O <=> Biotin + L-Lysine (R01077, EC 3.5.1.12). Catalysed by biotinidase: BTD (141494505).
D-Proline <=> 1-Pyrroline-2-carboxylate. D-Proline + Oxygen <=> 1-Pyrroline-2-carboxylate + Hydrogen peroxide (R02894, EC 1.4.3.3). Catalysed by D-amino-acid oxidase: DAO.
Cadaverine <=> 5-Aminopentanal. Cadaverine + H2O + Oxygen <=> 5-Aminopentanal + Ammonia + Hydrogen peroxide (R06740, EC 1.4.3.21). Catalysed by primary-amine oxidase: 141513714, AOC2 (141513718).
(S)-2,3,4,5-Tetrahydropyridine-2-carboxylate <=> L-Pipecolate. L-Pipecolate + Oxygen <=> (S)-2,3,4,5-Tetrahydropyridine-2-carboxylate + Hydrogen peroxide (R02204, EC 1.5.3.7). Catalysed by sarcosine oxidase / L-pipecolate oxidase: PIPOX.
L-Serine <=> D-Serine (R00589, EC 5.1.1.18). Catalysed by serine racemase: SRR (141488825).
L-Serine <=> Dehydroalanine. L-Serine <=> Dehydroalanine + H2O (R00590, EC 4.3.1.17). Catalysed by L-serine/L-threonine ammonia-lyase: SDS, SDSL.
L-Serine <=> L-Cysteine. L-Serine + Hydrogen sulfide <=> L-Cysteine + H2O (R00891, EC 4.2.1.22). Catalysed by cystathionine beta-synthase: CBS.
L-Serine <=> 5,10-Methylenetetrahydromethanopterin. L-Serine + 5,6,7,8-Tetrahydromethanopterin <=> 5,10-Methylenetetrahydromethanopterin + Glycine + H2O (R09099, EC 2.1.2.1). Catalysed by glycine hydroxymethyltransferase: SHMT1, SHMT2.
Chitin <=> N-Acetyl-D-glucosamine. Chitin + H2O <=> N-Acetyl-D-glucosamine + Chitin (R01206, EC 3.2.1.14). Catalysed by chitinase: 141490055.
N-Acetyl-D-glucosamine <=> N-Acetyl-D-mannosamine (R01207, EC 5.1.3.8). Catalysed by N-acylglucosamine 2-epimerase: RENBP (141499709).
Chitin <=> Chitobiose. Chitin + H2O <=> Chitobiose + Chitin (R02334, EC 3.2.1.14). Catalysed by chitinase: 141490055.
Chitobiose <=> N-Acetyl-D-glucosamine. Chitobiose + H2O <=> 2 N-Acetyl-D-glucosamine (R00022, EC 3.2.1.52). Catalysed by hexosaminidase: 141520993.
Uroporphyrinogen I <=> Coproporphyrinogen I. Uroporphyrinogen I <=> Coproporphyrinogen I + 4 CO2 (R04972, EC 4.1.1.37). Catalysed by uroporphyrinogen decarboxylase: UROD.
Heme <=> Biliverdin. Heme + 3 [Reduced NADPH---hemoprotein reductase] + 3 Oxygen <=> Biliverdin + CO + Fe2+ + 3 [Oxidized NADPH---hemoprotein reductase] + 3 H2O (R00311, EC 1.14.14.18). Catalysed by heme oxygenase 1: HMOX1 (141515332).
Heme <=> Cytochrome c. Cytochrome c <=> Apocytochrome c + Heme (R02480, EC 4.4.1.17). Catalysed by cytochrome c heme-lyase: HCCS (141491480).
Heme <=> Heme O. Heme + H2O + trans,trans-Farnesyl diphosphate <=> Heme O + Diphosphate (R07411, EC 2.5.1.141). Catalysed by heme o synthase: COX10 (141514366).
Heme O <=> Heme A. Heme O + H2O + 2 Acceptor <=> Heme A + 2 Reduced acceptor (R07412, EC 1.17.99.9). Catalysed by heme a synthase: COX15 (141521057).
L-Proline <=> Hydroxyproline. L-Proline + 2-Oxoglutarate + Oxygen <=> Hydroxyproline + Succinate + CO2 (R01252, EC 1.14.11.2). Catalysed by prolyl 4-hydroxylase: P4HA2 (141506471), P4HA3 (141508337), P4HA1 (141520893).
Hydroxyproline <=> L-1-Pyrroline-3-hydroxy-5-carboxylate. Hydroxyproline + NAD+ <=> L-1-Pyrroline-3-hydroxy-5-carboxylate + NADH + H+ (R03291, EC 1.5.1.2). Catalysed by pyrroline-5-carboxylate reductase: PYCR3, PYCR1, 141513202, 141513203.
Hydroxyproline <=> L-1-Pyrroline-3-hydroxy-5-carboxylate. Hydroxyproline + NADP+ <=> L-1-Pyrroline-3-hydroxy-5-carboxylate + NADPH + H+ (R03293, EC 1.5.1.2). Catalysed by pyrroline-5-carboxylate reductase: PYCR3, PYCR1, 141513202, 141513203.
Hydroxyproline <=> L-1-Pyrroline-3-hydroxy-5-carboxylate. Hydroxyproline + Quinone <=> L-1-Pyrroline-3-hydroxy-5-carboxylate + Hydroquinone (R03295, EC 1.5.5.3). Catalysed by hydroxyproline dehydrogenase: PRODH2 (141509365).
alpha-D-Ribose 1-phosphate <=> D-Ribose 5-phosphate (R01057, EC 5.4.2.2, 5.4.2.7). Catalysed by phosphoglucomutase: 141503278, PGM1; phosphoglucomutase / phosphopentomutase: PGM2.
UMP <=> UTP. UTP + H2O <=> UMP + Diphosphate (R00662, EC 3.6.1.9, 3.6.1.-). Catalysed by ectonucleotide pyrophosphatase/phosphodiesterase family member 1/3: ENPP3, ENPP1; putative bifunctional nucleoside triphosphate pyrophosphatase / methyltransferase: ASMTL.
UMP <=> Uridine. UMP + H2O <=> Uridine + Orthophosphate (R00963, EC 3.1.3.5). Catalysed by 5'-nucleotidase: NT5M, NT5C1A, NT5DC4, 141518609, NT5C2; 5'-nucleotidase: NT5E.
UMP <=> Uridine. UTP + Uridine <=> UDP + UMP (R00967). Catalysed by uridine kinase: UCKL1, UCK1, UCK2.
UMP <=> Uridine. GTP + Uridine <=> GDP + UMP (R00968, EC 2.7.1.48). Catalysed by uridine kinase: UCKL1, UCK1, UCK2.
UMP <=> Uridine. ITP + Uridine <=> IDP + UMP (R00970). Catalysed by uridine kinase: UCKL1, UCK1, UCK2.
UMP <=> Uridine. dGTP + Uridine <=> dGDP + UMP (R01880). Catalysed by uridine kinase: UCKL1, UCK1, UCK2.
UMP <=> Uridine. dTTP + Uridine <=> dTDP + UMP (R02097). Catalysed by uridine kinase: UCKL1, UCK1, UCK2.
UMP <=> Uridine. dCTP + Uridine <=> dCDP + UMP (R02327). Catalysed by uridine kinase: UCKL1, UCK1, UCK2.
UMP <=> Uridine. dUTP + Uridine <=> dUDP + UMP (R02332). Catalysed by uridine kinase: UCKL1, UCK1, UCK2.
Riboflavin <=> FMN. FMN + H2O <=> Riboflavin + Orthophosphate (R00548, EC 3.1.3.2). Catalysed by tartrate-resistant acid phosphatase type 5: ACP5 (141500357); lysosomal acid phosphatase: ACP2 (141518515).
FAD <=> FMN. FAD + H2O <=> AMP + FMN (R00160, EC 3.6.1.9). Catalysed by ectonucleotide pyrophosphatase/phosphodiesterase family member 1/3: ENPP3, ENPP1.
Thiamin diphosphate <=> Thiamin monophosphate. Thiamin diphosphate + H2O <=> Thiamin monophosphate + Orthophosphate (R00615, EC 3.6.1.15). Catalysed by nucleoside-triphosphatase: NTPCR.
Thiamin diphosphate <=> Thiamin triphosphate. Thiamin triphosphate + H2O <=> Thiamin diphosphate + Orthophosphate (R00618, EC 3.6.1.28). Catalysed by thiamine-triphosphatase: THTPA (141521872).
Thiamin diphosphate <=> Thiamin triphosphate. Thiamin diphosphate + ADP <=> Thiamin triphosphate + AMP (R11319, EC 2.7.4.3). Catalysed by adenylate kinase: AK8, AK1, AK7, AK2, AK5, AK4.
1-Phosphatidyl-D-myo-inositol <=> Inositol 1-phosphate. 1-Phosphatidyl-D-myo-inositol + H2O <=> Inositol 1-phosphate + 1,2-Diacyl-sn-glycerol (R03332, EC 3.1.4.11). Catalysed by phosphatidylinositol phospholipase C, gamma-1: PLCG1; phosphatidylinositol phospholipase C, delta: PLCD4, PLCD1, PLCD3; phosphatidylinositol phospholipase C, beta: PLCB4, PLCB1, PLCB3, PLCB2; phosphatidylinositol phospholipase C, gamma-2: PLCG2; phosphatidylinositol phospholipase C, epsilon: PLCE1; phosphatidylinositol phospholipase C, zeta: PLCZ1; phosphatidylinositol phospholipase C, eta: PLCH1, PLCH2.
Inositol 1-phosphate <=> myo-Inositol. Inositol 1-phosphate + H2O <=> myo-Inositol + Orthophosphate (R01185, EC 3.1.3.25). Catalysed by myo-inositol-1(or 4)-monophosphatase: IMPA2, IMPA1.
myo-Inositol + CDP-diacylglycerol <=> 1-Phosphatidyl-D-myo-inositol. CDP-diacylglycerol + myo-Inositol <=> CMP + 1-Phosphatidyl-D-myo-inositol (R01802, EC 2.7.8.11). Catalysed by CDP-diacylglycerol--inositol 3-phosphatidyltransferase: CDIPT (141495687).
1-Phosphatidyl-D-myo-inositol <=> 1-Phosphatidyl-1D-myo-inositol 3-phosphate. ATP + 1-Phosphatidyl-D-myo-inositol <=> ADP + 1-Phosphatidyl-1D-myo-inositol 3-phosphate (R03362, EC 2.7.1.137, 2.7.1.154). Catalysed by phosphatidylinositol 3-kinase: PIK3C3 (141503107); phosphatidylinositol-4-phosphate 3-kinase: PIK3C2B (141513019), PIK3C2A (141518301).
1-Phosphatidyl-D-myo-inositol <=> 1-Phosphatidyl-1D-myo-inositol 3-phosphate. 1-Phosphatidyl-1D-myo-inositol 3-phosphate + H2O <=> 1-Phosphatidyl-D-myo-inositol + Orthophosphate (R03363, EC 3.1.3.64, 3.1.3.67). Catalysed by myotubularin: MTM1 (141502114); phosphatidylinositol-3,4,5-trisphosphate 3-phosphatase and dual-specificity protein phosphatase PTEN: PTEN (141520605).
1-Phosphatidyl-D-myo-inositol <=> 1-Phosphatidyl-1D-myo-inositol 4-phosphate. 1-Phosphatidyl-1D-myo-inositol 4-phosphate + H2O <=> 1-Phosphatidyl-D-myo-inositol + Orthophosphate (R11680, EC 3.1.3.-). Catalysed by phosphatidylinositol 4-phosphatase: SACM1L (141494544); phosphatidylinositol 4-phosphatase: INPP5F (141521211).
1-Phosphatidyl-1D-myo-inositol 4-phosphate <=> 1-Phosphatidyl-D-myo-inositol 4,5-bisphosphate. 1-Phosphatidyl-D-myo-inositol 4,5-bisphosphate + H2O <=> 1-Phosphatidyl-1D-myo-inositol 4-phosphate + Orthophosphate (R04404, EC 3.1.3.36). Catalysed by inositol polyphosphate 5-phosphatase INPP5B/F: OCRL (141503113), INPP5B (141508726); inositol polyphosphate 5-phosphatase INPP5E: INPP5E (141505155); synaptojanin: SYNJ2 (141488123), SYNJ1 (141506901).
1-Phosphatidyl-1D-myo-inositol 4-phosphate <=> 1-Phosphatidyl-1D-myo-inositol 3,4-bisphosphate. ATP + 1-Phosphatidyl-1D-myo-inositol 4-phosphate <=> ADP + 1-Phosphatidyl-1D-myo-inositol 3,4-bisphosphate (R05795, EC 2.7.1.154). Catalysed by phosphatidylinositol-4-phosphate 3-kinase: PIK3C2B, PIK3C2A.
1-Phosphatidyl-1D-myo-inositol 3,4-bisphosphate <=> 1-Phosphatidyl-1D-myo-inositol 3-phosphate. 1-Phosphatidyl-1D-myo-inositol 3,4-bisphosphate + H2O <=> 1-Phosphatidyl-1D-myo-inositol 3-phosphate + Orthophosphate (R07299, EC 3.1.3.66). Catalysed by inositol polyphosphate-4-phosphatase: INPP4A, INPP4B.
(GlcN)1 (Ino(acyl)-P)1 (Man)3 (EtN)1 (P)1 <=> (GlcN)1 (Ino(acyl)-P)1 (Man)4 (EtN)1 (P)1. Dolichyl phosphate D-mannose + G00149 <=> Dolichyl phosphate + G00140 (R07129, EC 2.4.1.-). Catalysed by GPI mannosyltransferase 4: PIGZ (141490632).
(GlcN)1 (Ino(acyl)-P)1 (Man)4 (EtN)1 (P)1 <=> (GlcN)1 (Ino(acyl)-P)1 (Man)4 (EtN)2 (P)2. Phosphatidylethanolamine + G00140 <=> 1,2-Diacyl-sn-glycerol + G00141 (R05923, EC 2.7.-.-). Catalysed by GPI ethanolamine phosphate transferase 2/3 subunit F: PIGF.
(GlcN)1 (Ino(acyl)-P)1 (Man)4 (EtN)2 (P)2 <=> (GlcN)1 (Ino(acyl)-P)1 (Man)4 (EtN)3 (P)3. Phosphatidylethanolamine + G00141 <=> 1,2-Diacyl-sn-glycerol + G00151 (R05924, EC 2.7.-.-). Catalysed by GPI ethanolamine phosphate transferase 2/3 subunit F: PIGF; ethanolamine phosphate transferase 2 subunit G: PIGG.
Menaquinone <=> Menaquinol. Menaquinone + H+ + NADH <=> Menaquinol + NAD+ (R02964, EC 1.6.5.2). Catalysed by NAD(P)H dehydrogenase (quinone): NQO1 (141497598).
2-Polyprenyl-6-methoxy-1,4-benzoquinone <=> 2-Polyprenyl-3-methyl-6-methoxy-1,4-benzoquinone. 2-Polyprenyl-6-methoxy-1,4-benzoquinone + S-Adenosyl-L-methionine <=> 2-Polyprenyl-3-methyl-6-methoxy-1,4-benzoquinone + S-Adenosyl-L-homocysteine (R08774). Catalysed by 2-methoxy-6-polyprenyl-1,4-benzoquinol methylase: COQ5.
L-Homocysteine <=> L-Methionine. S-Methyl-L-methionine + L-Homocysteine <=> 2 L-Methionine (R11063, EC 2.1.1.10). Catalysed by homocysteine S-methyltransferase: BHMT2 (141502165).
UDP-glucose <=> D-Glucose 1-phosphate. UDP-glucose + H2O <=> UMP + D-Glucose 1-phosphate (R00287, EC 3.6.1.9). Catalysed by ectonucleotide pyrophosphatase/phosphodiesterase family member 1/3: ENPP3, ENPP1.
Sucrose <=> D-Glucose + D-Fructose. Sucrose + H2O <=> D-Fructose + D-Glucose (R00801, EC 3.2.1.10, 3.2.1.20, 3.2.1.48). Catalysed by sucrase-isomaltase: SI; lysosomal alpha-glucosidase: 141514291; neutral alpha-glucosidase C: 141522081.
D-Glucose 1-phosphate <=> alpha-D-Glucose 1,6-bisphosphate. 3-Phospho-D-glyceroyl phosphate + D-Glucose 1-phosphate <=> 3-Phospho-D-glycerate + alpha-D-Glucose 1,6-bisphosphate (R01660, EC 2.7.1.106). Catalysed by glucose-1,6-bisphosphate synthase: PGM2L1 (141508341).
alpha,alpha-Trehalose <=> D-Glucose. alpha,alpha-Trehalose + H2O <=> 2 D-Glucose (R00010, EC 3.2.1.28). Catalysed by alpha,alpha-trehalase: TREH (141507500).
Cellobiose <=> D-Glucose. Cellobiose + H2O <=> 2 D-Glucose (R00306, EC 3.2.1.21). Catalysed by beta-glucosidase: 141518046.
Cellodextrin <=> Cellobiose. Cellodextrin + (n-2) H2O <=> (n-2) D-Glucose + Cellobiose (R02887, EC 3.2.1.21). Catalysed by beta-glucosidase: 141518046.
beta-D-Glucoside <=> D-Glucose. beta-D-Glucoside + H2O <=> D-Glucose + ROH (R03527, EC 3.2.1.21). Catalysed by beta-glucosidase: 141518046.
UDP-glucuronate <=> D-Glucuronate. UDP-glucuronate + H2O <=> UDP + D-Glucuronate (R08615, EC 2.4.1.17). Catalysed by glucuronosyltransferase: 141517876.
D-Glucuronolactone <=> D-Glucarate. D-Glucuronolactone + NAD+ + 2 H2O <=> D-Glucarate + NADH + H+ (R02957, EC 1.2.1.3). Catalysed by aldehyde dehydrogenase (NAD+): ALDH3A2, ALDH1B1, ALDH2; aldehyde dehydrogenase family 9 member A1: ALDH9A1; aldehyde dehydrogenase family 7 member A1: ALDH7A1.
L-Arabitol <=> L-Arabinose. L-Arabitol + NAD+ <=> L-Arabinose + NADH + H+ (R01758, EC 1.1.1.21). Catalysed by aldehyde reductase: AKR1B1 (141492916).
L-Arabitol <=> L-Arabinose. L-Arabitol + NADP+ <=> L-Arabinose + NADPH + H+ (R01759, EC 1.1.1.21). Catalysed by aldehyde reductase: AKR1B1.
(GlcNAc)3 (Man)3 (Asn)1 <=> (GlcNAc)3 (LFuc)1 (Man)3 (Asn)1. GDP-L-fucose + G00014 <=> GDP + G10770 (R09319, EC 2.4.1.68). Catalysed by glycoprotein 6-alpha-L-fucosyltransferase: FUT8.
(Gal)1 (GlcNAc)3 (LFuc)1 (Man)3 (Asn)1 <=> (Gal)1 (GlcNAc)2 (LFuc)1 (Man)3 (Asn)1. G13057 + H2O <=> N-Acetyl-D-glucosamine + G13058 (R09323, EC 3.2.1.52). Catalysed by hexosaminidase: 141494824, HEXD (141514410).
Indole-3-acetaldehyde <=> Indole-3-acetate. Indole-3-acetaldehyde + NAD+ + H2O <=> Indole-3-acetate + NADH + H+ (R02678, EC 1.2.1.3). Catalysed by aldehyde dehydrogenase (NAD+): ALDH3A2, ALDH1B1, ALDH2; aldehyde dehydrogenase family 9 member A1: ALDH9A1; aldehyde dehydrogenase family 7 member A1: ALDH7A1.
L-Tryptophan <=> Indolepyruvate. L-Tryptophan + H2O + Oxygen <=> Indolepyruvate + Ammonia + Hydrogen peroxide (R00677, EC 1.4.3.2). Catalysed by L-amino-acid oxidase: 141510878.
3,4-Dihydroxyphenylacetaldehyde <=> 3,4-Dihydroxyphenylacetate. 3,4-Dihydroxyphenylacetaldehyde + NAD+ + H2O <=> 3,4-Dihydroxyphenylacetate + NADH + H+ (R03300, EC 1.2.1.5). Catalysed by aldehyde dehydrogenase (NAD(P)+): ALDH3A1, ALDH3B1, 141518675.
3,4-Dihydroxyphenylacetaldehyde <=> 3,4-Dihydroxyphenylacetate. 3,4-Dihydroxyphenylacetaldehyde + NADP+ + H2O <=> 3,4-Dihydroxyphenylacetate + NADPH + H+ (R03302, EC 1.2.1.5). Catalysed by aldehyde dehydrogenase (NAD(P)+): ALDH3A1, ALDH3B1, 141518675.
L-Formylkynurenine <=> Formylanthranilate. L-Formylkynurenine + H2O <=> Formylanthranilate + L-Alanine (R03936, EC 3.7.1.3). Catalysed by kynureninase: KYNU.
Formylanthranilate <=> Anthranilate. Formylanthranilate + H2O <=> Formate + Anthranilate (R00988, EC 3.5.1.9). Catalysed by arylformamidase: AFMID.
Anthranilate <=> L-Kynurenine. L-Kynurenine + H2O <=> Anthranilate + L-Alanine (R00987, EC 3.7.1.3). Catalysed by kynureninase: KYNU.
L-Kynurenine <=> 4-(2-Aminophenyl)-2,4-dioxobutanoate. L-Kynurenine + 2-Oxoglutarate <=> 4-(2-Aminophenyl)-2,4-dioxobutanoate + L-Glutamate (R01956, EC 2.6.1.7). Catalysed by kynurenine---oxoglutarate transaminase / cysteine-S-conjugate beta-lyase / glutamine---phenylpyruvate transaminase: KYAT1, KYAT3; kynurenine/2-aminoadipate aminotransferase: AADAT.
3-Hydroxyanthranilate <=> Cinnavalininate. 2 3-Hydroxyanthranilate + 4 Oxygen <=> Cinnavalininate + 2 Superoxide + 2 Hydrogen peroxide + 2 H+ (R02670, EC 1.11.1.6). Catalysed by catalase: CAT.
Nicotinate D-ribonucleotide <=> Nicotinate. Nicotinate D-ribonucleotide + Diphosphate + ADP + Orthophosphate <=> Nicotinate + 5-Phospho-alpha-D-ribose 1-diphosphate + ATP + H2O + H+ (R01724, EC 6.3.4.21). Catalysed by nicotinate phosphoribosyltransferase: NAPRT (141500077).
Nicotinamide <=> 1-Methylnicotinamide. S-Adenosyl-L-methionine + Nicotinamide + H+ <=> S-Adenosyl-L-homocysteine + 1-Methylnicotinamide (R01269, EC 2.1.1.1). Catalysed by nicotinamide N-methyltransferase: NNMT (141508271).
Nicotinate D-ribonucleotide <=> Deamino-NAD+. Deamino-NAD+ + H2O <=> AMP + Nicotinate D-ribonucleotide (R03004, EC 3.6.1.22, 3.6.1.9). Catalysed by ectonucleotide pyrophosphatase/phosphodiesterase family member 1/3: ENPP3, ENPP1; NAD+ diphosphatase: NUDT12 (141502924), NUDT13 (141520894).
Nicotinate D-ribonucleotide <=> Nicotinate D-ribonucleoside. Nicotinate D-ribonucleotide + H2O <=> Nicotinate D-ribonucleoside + Orthophosphate (R03346, EC 3.1.3.5). Catalysed by 5'-nucleotidase: NT5M, NT5C1A, NT5DC4, 141518609, NT5C2; 5'-nucleotidase: NT5E.
Nicotinate D-ribonucleoside <=> Nicotinate. Nicotinate D-ribonucleoside + Orthophosphate <=> Nicotinate + alpha-D-Ribose 1-phosphate + H+ (R02295, EC 2.4.2.1). Catalysed by purine-nucleoside phosphorylase: PNP.
Nicotinate D-ribonucleotide <=> Nicotinate D-ribonucleoside. Nicotinate D-ribonucleotide + ADP <=> Nicotinate D-ribonucleoside + ATP (R03347, EC 2.7.1.173). Catalysed by nicotinamide/nicotinate riboside kinase: NMRK2 (141500660), NMRK1 (141502950).
NAD+ <=> Nicotinamide. NAD+ + H2O <=> Nicotinamide + ADP-ribose (R00102, EC 3.2.2.6). Catalysed by ADP-ribosyl cyclase 2: BST1 (141518068).
NAD+ <=> NADP+. ATP + NAD+ <=> ADP + NADP+ (R00104, EC 2.7.1.23). Catalysed by NAD+ kinase: NADK2 (141499859), NADK (141509291).
NAD+ <=> Nicotinamide. NAD+ + Histone N6-acetyl-L-lysine + H2O <=> Nicotinamide + Histone-L-lysine + O-Acetyl-ADP-ribose + H+ (R10633, EC 2.3.1.286). Catalysed by NAD-dependent protein deacetylase sirtuin 2: SIRT2 (141509440); NAD-dependent protein deacetylase sirtuin 3: SIRT3 (141518544); NAD-dependent protein deacetylase sirtuin 5: SIRT5 (141502752); NAD-dependent protein deacetylase sirtuin 7: SIRT7 (141514231).
NAD+ <=> Nicotinamide. NAD+ + Protein N6-acetyl-L-lysine + H2O <=> Nicotinamide + Protein lysine + O-Acetyl-ADP-ribose + H+ (R10634, EC 2.3.1.286). Catalysed by NAD-dependent protein deacetylase sirtuin 2: SIRT2; NAD-dependent protein deacetylase sirtuin 3: SIRT3; NAD-dependent protein deacetylase sirtuin 5: SIRT5; NAD-dependent protein deacetylase sirtuin 7: SIRT7.
NAD+ <=> NADP+. NADPH + NAD+ + H+ <=> NADP+ + NADH + H+ (R13176, EC 7.1.1.1). Catalysed by proton-translocating NAD(P)+ transhydrogenase: NNT (141497348).
dGDP <=> dGTP. dGTP + Pyruvate <=> dGDP + Phosphoenolpyruvate (R01858, EC 2.7.1.40). Catalysed by pyruvate kinase: PKM; pyruvate kinase isozymes R/L: PKLR.
dGDP <=> dGMP. ATP + dGMP <=> ADP + dGDP (R02090, EC 2.7.4.8). Catalysed by guanylate kinase: GUK1.
dCDP <=> dCMP. ATP + dCMP <=> ADP + dCDP (R01665, EC 2.7.4.14). Catalysed by UMP-CMP kinase: CMPK1.
dCDP <=> dCMP. dCDP + H2O <=> dCMP + Orthophosphate (R01667, EC 3.6.1.12). Catalysed by dCTP diphosphatase: DCTPP1.
Links Enzyme N6-(lipoyl)lysine + 4-Methyl-2-oxopentanoate and [Dihydrolipoyllysine-residue (2-methylpropanoyl)transferase] S-(3-methylbutanoyl)dihydrolipoyllysine. 4-Methyl-2-oxopentanoate + Enzyme N6-(lipoyl)lysine <=> [Dihydrolipoyllysine-residue (2-methylpropanoyl)transferase] S-(3-methylbutanoyl)dihydrolipoyllysine + CO2 (R01702, EC 1.2.4.4). Catalysed by 2-oxoisovalerate dehydrogenase E1 component subunit alpha: BCKDHA; 2-oxoisovalerate dehydrogenase E1 component subunit beta: BCKDHB.
L-Arginine <=> N(omega)-Hydroxyarginine. L-Arginine + Oxygen + NADPH + H+ <=> N(omega)-Hydroxyarginine + NADP+ + H2O (R00558, EC 1.14.13.39). Catalysed by nitric-oxide synthase, brain: NOS1 (141501699); nitric-oxide synthase, inducible: NOS2 (141488718); nitric-oxide synthase, endothelial: NOS3 (141492727).
N(omega)-Hydroxyarginine <=> Nitric oxide. NADPH + 2 N(omega)-Hydroxyarginine + 2 Oxygen + H+ <=> NADP+ + 2 Nitric oxide + 2 L-Citrulline + 2 H2O (R00111, EC 1.14.13.39). Catalysed by nitric-oxide synthase, brain: NOS1; nitric-oxide synthase, inducible: NOS2; nitric-oxide synthase, endothelial: NOS3.
4-Guanidinobutanoate <=> 4-Aminobutanoate. L-Arginine + 4-Aminobutanoate <=> L-Ornithine + 4-Guanidinobutanoate (R01989, EC 2.1.4.1). Catalysed by glycine amidinotransferase: GATM.
4-Aminobutanoate <=> Homocarnosine. ATP + L-Histidine + 4-Aminobutanoate <=> ADP + Orthophosphate + Homocarnosine (R01991, EC 6.3.2.11). Catalysed by carnosine synthase: CARNS1.
4-Aminobutanoate <=> Homocarnosine. Homocarnosine + H2O <=> 4-Aminobutanoate + L-Histidine (R01992, EC 3.4.13.18, 3.4.13.20). Catalysed by beta-Ala-His dipeptidase: CNDP1; cytosolic nonspecific dipeptidase: CNDP2.
4-Guanidinobutanoate <=> 4-Aminobutanoate. 4-Guanidinobutanoate + H2O <=> 4-Aminobutanoate + Urea (R01990, EC 3.5.3.7). Catalysed by taurocyamine/4-guanidinobutanoate/3-guanidinopropanoate hydrolase: AGMAT (141509109).
D-Arginine <=> 5-Guanidino-2-oxopentanoate. D-Arginine + H2O + Oxygen <=> 5-Guanidino-2-oxopentanoate + Ammonia + Hydrogen peroxide (R02923, EC 1.4.3.3). Catalysed by D-amino-acid oxidase: DAO.
L-Citrulline <=> L-Arginine. 2 L-Arginine + 4 Oxygen + 3 NADPH + 3 H+ <=> 2 Nitric oxide + 2 L-Citrulline + 3 NADP+ + 4 H2O (R00557, EC 1.14.13.39). Catalysed by nitric-oxide synthase, brain: NOS1; nitric-oxide synthase, inducible: NOS2; nitric-oxide synthase, endothelial: NOS3.
Pyridoxal phosphate <=> Pyridoxamine phosphate. Pyridoxamine phosphate + H2O + Oxygen <=> Pyridoxal phosphate + Ammonia + Hydrogen peroxide (R00277, EC 1.4.3.5). Catalysed by pyridoxamine 5'-phosphate oxidase: PNPO.
Pyridoxamine phosphate <=> Pyridoxamine. ATP + Pyridoxamine <=> ADP + Pyridoxamine phosphate (R02493, EC 2.7.1.35). Catalysed by pyridoxine kinase: PDXK.
Pyridoxamine phosphate <=> Pyridoxamine. Pyridoxamine + Orthophosphate <=> Pyridoxamine phosphate + H2O (R02494, EC 3.1.3.74). Catalysed by pyridoxal phosphatase: PDXP; pyridoxal phosphate phosphatase PHOSPHO2: PHOSPHO2.
D-Gluconic acid <=> 6-Phospho-D-gluconate. ATP + D-Gluconic acid <=> ADP + 6-Phospho-D-gluconate (R01737, EC 2.7.1.12). Catalysed by gluconokinase: IDNK (141495396).
Tryptamine <=> Indole-3-acetaldehyde. Tryptamine + H2O + Oxygen <=> Indole-3-acetaldehyde + Ammonia + Hydrogen peroxide (R02173, EC 1.4.3.22, 1.4.3.4). Catalysed by monoamine oxidase: 141506931, MAOA; diamine oxidase: AOC1 (141494074).
Pregnenolone <=> 3beta-Hydroxypregn-5-en-20-one sulfate. Pregnenolone + Sulfate <=> 3beta-Hydroxypregn-5-en-20-one sulfate + H2O (R08942, EC 3.1.6.2). Catalysed by steryl-sulfatase: STS.
